Pentose phosphate pathway in an organism or community that the file does not name
Subsystem of 1496.5991.PATRIC.KEGGprot.bhi (csbl/cdifficile_diet_interactions), a genome-scale metabolic model of an organism or community that the file does not name. It holds 16 reactions and 32 genes.
The model file names no subsystems; reactions are grouped by the subsystem or pathway that their identifiers have in BiGG, VMH, KEGG or MetaCyc, so a group may be only a fragment of its pathway.
Identifiers like cdf:CD630_36400 are KEGG genes, often of other species, which seem to stand in for this genome's matching genes.

1. ATP:2-dehydro-3-deoxy-D-gluconate 6-phosphotransferase (rxn15220_c), EC 2.7.1.45
   2-keto-3-deoxygluconate + ATP ⇌ 2-Dehydro-3-deoxy-D-galactonate 6-phosphate + ADP + H+  (cytosol)
   Genes: cdf:CD630_36400

2. ATP:(R)-glycerate 2-phosphotransferase (rxn27876_c), EC 2.7.1.-, 2.7.1.165, 2.7.1.31
   Glycerate + ATP ⇌ 2-Phospho-D-glycerate + ADP + H+  (cytosol)
   Genes: cdc:CD196_2876 or caer:CSV91_07250

3. D-Arabino-Hex-3-Ulose-6-Phosphate Isomerase (rxn16622_c), EC 5.3.1.27
   D-arabino-6-Phospho-hex-3-ulose ⇌ 6-O-phosphonato-beta-D-fructofuranose  (cytosol)
   Genes: mfv:Mfer_1158 or ast:Asulf_00165

4. D-Fructose 6-phosphate:D-glyceraldehyde-3-phosphate glycolaldehyde transferase (rxn27536_c), EC 2.2.1.1
   D-Xylulose5-phosphate + D-Erythrose4-phosphate ⇌ 6-O-phosphonato-beta-D-fructofuranose + Glyceraldehyde3-phosphate  (cytosol)
   Genes: cdf:CD630_34600 or apv:Apar_0129 or cdf:CD630_23210 or cdf:CD630_23220 or rfa:A3L23_04943 or cdf:CD630_34590

5. Transketolase (rxn34273_c), EC 2.2.1.1
   alpha-D-Ribose 5-phosphate + D-Xylulose5-phosphate ⇌ Glyceraldehyde3-phosphate + Sedoheptulose7-phosphate  (cytosol)
   Genes: cdf:CD630_34600 or apv:Apar_0129 or cdf:CD630_23210 or cdf:CD630_23220 or rfa:A3L23_04943 or cdf:CD630_34590

6. 2-Deoxy-D-Ribose-5-Phosphate Acetaldehyde-Lyase (D-Glyceraldehyde-3-Phosphate-Forming) (rxn00784_c), EC 4.1.2.4
   deoxyribose-5-phosphate ⇌ Acetaldehyde + Glyceraldehyde3-phosphate  (cytosol)
   Genes: cdf:CD630_15020

7. 2-Dehydro-3-Deoxy-D-Gluconate-6-Phosphate D-Glyceraldehyde-3-Phosphate-Lyase (rxn03884_c), EC 4.1.2.-, 4.1.2.14
   2-Keto-3-deoxy-6-phosphogluconate ⇌ Pyruvate + Glyceraldehyde3-phosphate  (cytosol)
   Genes: cdf:CD630_36260 or str:Sterm_0677

8. Transaldolase (rxn33318_c), EC 2.2.1.2
   Glyceraldehyde3-phosphate + Sedoheptulose7-phosphate ⇌ D-fructose-6-phosphate + D-Erythrose4-phosphate  (cytosol)
   Genes: jeh:EJN90_09355 or pbq:C3V37_00130 or cdf:CD630_23290

9. Ribokinase (rxn33469_c), EC 2.7.1.15
   ATP + D-Ribose ⇌ ADP + H+ + ribose-5-phosphate  (cytosol)
   Genes: mbj:KQ51_01759 or pvl:AOB99_08105 or cdf:CD630_02990

10. 5-phosphoribose isomerase (rxn38284_c), EC 5.3.1.6
   ribose-5-phosphate ⇌ D-Ribulose5-phosphate  (cytosol)
   Genes: hor:Hore_17930 or cdf:CD630_34800 or cdf:CD630_23200

11. Erythrose-4-Phosphate Epimerase (rxn28146_c), EC 5.1.3.1
   D-Ribulose5-phosphate ⇌ D-Xylulose5-phosphate  (cytosol)
   Genes: ciu:G4D55_19145 or cdf:CD630_23190 or cdf:CD630_25750

12. Phosphogluconate Dehydrogenase (Decarboxylating) (rxn38009_c), EC 1.1.1.351, 1.1.1.44
   6-Phospho-D-gluconate + NADP ⇌ NADPH + CO2 + D-Ribulose5-phosphate  (cytosol)
   Genes: mkr:MKOR_00050

13. 5-phosphoribose pyrophosphorylase (rxn38273_c), EC 2.7.6.1
   ATP + ribose-5-phosphate ⇌ AMP + H+ + PRPP  (cytosol)
   Genes: cdf:CD630_35140

14. Phosphoglucomutase (rxn34262_c), EC 5.4.2.2, 5.4.2.7
   Ribose 1-phosphate ⇌ alpha-D-Ribose 5-phosphate  (cytosol)
   Genes: cdf:CD630_15770 or cdc:CD196_1083 or cdf:CD630_27800 or salx:SALLE_v1c03860

15. 2-Deoxy-D-ribose 1-phosphate 1,5-phosphomutase (rxn01986_c), EC 5.4.2.7
   deoxyribose-1-phosphate ⇌ deoxyribose-5-phosphate  (cytosol)
   Genes: cdc:CD196_1083

16. Deoxyribokinase (rxn01987_c), EC 2.7.1.15
   deoxyribose-5-phosphate + ADP + H+ ⇌ Thyminose + ATP  (cytosol)
   Genes: mbj:KQ51_01759 or pvl:AOB99_08105 or cdf:CD630_02990